One subsystem of AGORA2 Bacillus cereus NVH0597 99, a genome-scale metabolic model of Bacillus cereus NVH0597 99, version 2.01: 11 reactions and 22 genes.

1. acyl-carrier protein synthase, EC 2.7.8.7
   apoprotein + CoA => acyl carrier protein + H+ + adenosine 3,5-bismonophosphate(4-)  (cytosol)
   Genes: BC059799_RS20440

2. 2 dehydropantoate formaldehyde lyase 3 methyl 2 oxobutanoate forming
   2-Dehydropantoate <=> 3-methyl-2-oxobutanoate + formaldehyde  (cytosol)
   Genes: BC059799_RS14760

3. 3-methyl-2-oxobutanoate hydroxymethyltransferase, EC 2.1.2.11
   3-methyl-2-oxobutanoate + H2O + 5,10-Methylenetetrahydrofolate => 2-Dehydropantoate + 5,6,7,8-Tetrahydrofolate  (cytosol)
   Genes: (WP_000851103.1 or BC059799_RS09475) or BC059799_RS14760

4. 2 dehydropantoate 2 reductase, EC 1.1.1.169
   2-Dehydropantoate + H+ + NADPH <=> NADP+ + (R)-Pantoate  (cytosol)
   Genes: (BC059799_RS26340 or WP_002194992.1 or BC059799_RS20895) or (WP_001989601.1 or WP_002194968.1 or BC059799_RS07350 or BC059799_RS20745) or (WP_001989601.1 or BC059799_RS07350 or WP_002194968.1 or BC059799_RS20745)

5. pantothenate synthase, EC 6.3.2.1
   beta-alanine + ATP + (R)-Pantoate => AMP + H+ + (R)-Pantothenate + Diphosphate  (cytosol)
   Genes: BC059799_RS09470 or WP_001989806.1

6. Pantothenate Kinase, EC 2.7.1.33
   ATP + (R)-Pantothenate => D-4-Phosphopantothenate + ADP + H+  (cytosol)
   Genes: BC059799_RS23955 or BC059799_RS25155

7. Phosphopantothenate-Cysteine Ligase, EC 6.3.2.-, 6.3.2.5
   D-4-Phosphopantothenate + ATP + L-cysteine => N-((R)-4-Phosphopantothenoyl)-L-cysteine + AMP + H+ + Diphosphate  (cytosol)
   Genes: BC059799_RS07100 or BC059799_RS26640

8. Phosphopantothenoylcysteine Decarboxylase, EC 4.1.1.36
   N-((R)-4-Phosphopantothenoyl)-L-cysteine + H+ => CO2 + Pantetheine 4-phosphate  (cytosol)
   Genes: (WP_001989564.1 or BC059799_RS07100) and (BC059799_RS07100 or BC059799_RS26640)

9. Phosphopantetheine Adenylyltransferase (Ec 2.7.7.3)
   ATP + H+ + Pantetheine 4-phosphate => Dephospho-CoA + Diphosphate  (cytosol)
   Genes: WP_000200598.1 or BC059799_RS07395

10. Dephospho Coenzyme A Kinase, EC 2.7.1.24
   ATP + Dephospho-CoA => ADP + CoA + H+  (cytosol)
   Genes: BC059799_RS19270 or WP_001991164.1

11. (R)-4-Phosphopantothenate:L-Cysteine Ligase Ec:6.3.2.5
   D-4-Phosphopantothenate + CTP + L-cysteine => N-((R)-4-Phosphopantothenoyl)-L-cysteine + CMP + H+ + Diphosphate  (cytosol)
   Genes: BC059799_RS26640 or BC059799_RS07100

Subsystem: CoA synthesis